AGORA2 Enterococcus faecium 9830512 2: Reactions with no subsystem
Organism: Enterococcus faecium 9830512 2
6 reactions and 6 genes.

- ADP [cytosol] + 4 H+ [extracellular space] + phosphate [cytosol] => ATP [cytosol] + H2O [cytosol] + 3 H+ [cytosol]. ATP synthase (four protons for one ATP) (EC 3.6.3.14), encoded by SGK_RS09520 and unknown gene and SGK_RS09525 and unknown gene and SGK_RS09515 and unknown gene and SGK_RS09535 and SGK_RS09530 and unknown gene. MetaNetX MNXR81785.
- Reduced ferredoxin + NADP+ => Oxidized ferredoxin + H+ + NADPH in the cytosol. frdo (EC 1.18.1.2), no gene assigned.
- H+ + Menaquinone 8 + NADH => Menaquinol 8 + NAD+ in the cytosol. NADH dehydrogenase (menaquinone-8 & 0 protons) (EC 1.6.5.3), encoded by SGK_RS05735. MetaNetX MNXR83428.
- H+ + NADH + Ubiquinone-8 => NAD+ + Ubiquinol-8 in the cytosol. NADH dehydrogenase (ubiquinone-8 ) (EC 1.6.5.3), encoded by SGK_RS05735. MetaNetX MNXR83430.
- 2-Demethylmenaquinone 8 + H+ + NADH => 2-Demethylmenaquinol 8 + NAD+ in the cytosol. NADH dehydrogenase (demethylmenaquinone-8 & 0 protons) (EC 1.6.5.3), encoded by SGK_RS05735. MetaNetX MNXR26765.
- 0.0079397 10-Formyltetrahydrofolate + 0.0079397 2-Demethylmenaquinone 8 + 0.0079397 5-Methyltetrahydrofolate + 0.0079397 acyl carrier protein + 0.0018061 Peptidoglycan polymer (n subunits) + 0.0079397 Adenosylcobalamin + 0.0018061 Anteisoheptadecanoyllipoteichoic acid (n=24), linked, unsubstituted + 0.0018061 Anteisoheptadecanoyllipoteichoic acid (n=24), linked, N-acetyl-D-glucosamine + 0.0018061 Anteisoheptadecanoyllipoteichoic acid (n=24), linked, D-alanine substituted + 0.0018061 Anteisoheptadecanoyllipoteichoic acid (n=24), linked, glucose substituted + 0.26756 L-alanine + 0.0079397 S-Adenosyl-L-methionine + 0.1934 L-arginine + 0.14833 L-asparagine + 0.14833 L-aspartate + 41.2914 ATP + 0.0079397 calcium(2+) + 0.0079397 Chloride + 0.0085871 cardiolipin (tetraoctadecanoyl, n-C18:0) + 0.0085871 cardiolipin (14-methyl-hexadecanoyl, anteiso-C17) + 0.0085871 cardiolipin (15-methyl-hexadecanoyl, iso-C17) + 0.0079397 CoA + 0.0079397 Co2+ + 0.026124 CTP + 0.0079397 Cu2+ + 0.056954 L-cysteine + 0.016475 dATP + 0.010401 dCTP + 0.010401 dGTP + DNA replication + 0.016475 dTTP + 0.0079397 FAD + 0.0079397 Fe2+ + 0.0079397 Fe3+ + 0.261 L-glutamine + 0.261 L-glutamate + 0.40933 Glycine + 0.0018061 glycerol teichoic acid (n=45), linked, unsubstituted + 0.0018061 glycerol teichoic acid (n=45), linked, D-ala substituted + 0.0018061 glycerol teichoic acid (n=45), linked, glucose substituted + 0.0079397 Reduced glutathione + 0.042403 GTP + 41.257 H+ + 0.081948 L-histidine + 0.0018061 Isoheptadecanoyllipoteichoic acid (n=24), linked, unsubstituted + 0.0018061 Isoheptadecanoyllipoteichoic acid (n=24), linked, N-acetyl-D-glucosamine + 0.0018061 Isoheptadecanoyllipoteichoic acid (n=24), linked, D-alanine substituted + 0.0018061 Isoheptadecanoyllipoteichoic acid (n=24), linked, glucose substituted + 0.27043 L-isoleucine + 0.0079397 potassium + 0.34746 L-leucine + 0.3237 L-lysine + 0.1135 L-methionine + 0.0079397 magnesium + 0.0079397 Mn2+ + 0.0079397 Menaquinone 8 + 0.0079397 NAD+ + 0.0079397 NADP+ + 0.0085871 phosphatidylethanolamine (dioctadecanoyl, n-C18:0) + 0.0085871 Phosphatidylethanolamine (14-methyl-hexadecanoyl, anteiso-C17) + 0.0085871 Phosphatidylethanolamine (15-methyl-hexadecanoyl, iso-C17) + 0.0085871 Phosphatidylglycerol (dioctadecanoyl, n-C18:0) + 0.0085871 Phosphatidylglycerol (14-methyl-hexadecanoyl, anteiso-C17) + 0.0085871 Phosphatidylglycerol (15-methyl-hexadecanoyl, iso-C17) + 0.17619 L-phenylalanine + 0.0079397 Protoheme + 0.16103 L-proline + Protein biosynthesis + 0.0079397 Putrescine + 0.0079397 Pyridoxal 5-phosphate + 0.0079397 Ubiquinone-8 + 0.0079397 Riboflavin + RNA transcription + 0.21675 L-serine + 0.0079397 Siroheme + 0.0079397 sulfate + 0.0079397 Spermidine + 0.0018061 Stearoyllipoteichoic acid (n=24), linked, unsubstituted + 0.0018061 Stearoyllipoteichoic acid (n=24), linked, N-acetyl-D-glucosamine + 0.0018061 Stearoyllipoteichoic acid (n=24), linked, D-alanine substituted + 0.0018061 Stearoyllipoteichoic acid (n=24), linked, glucose substituted + 0.0018061 minor teichoic acid (acetylgalactosamine glucose phosphate, n=30) + 0.0079397 5,6,7,8-Tetrahydrofolate + 0.0079397 Thiamine diphosphate + 0.18684 L-threonine + 0.054496 L-tryptophan + 0.11104 L-tyrosine + 0.0018061 Undecaprenyl diphosphate + 0.028225 UTP + 0.30772 L-valine + 0.0079397 Zinc => 0.0072242 Peptidoglycan polymer (n-1 subunits) + 41.257 ADP + 0.0079397 apoprotein + Produced biomass + 0.0079397 Cobinamide + 0.0079397 5,6-Dimethylbenzimidazole + 45.354 H2O + 41.2491 phosphate + 0.1849 Diphosphate in the cytosol. bio1, no gene assigned.